transport in an organism or community that the file does not name
Subsystem of Model Exported from COBRA Toolbox (emilpaulitz/PCM), a genome-scale metabolic model of an organism or community that the file does not name. It holds 119 reactions and 8 genes.

1. ABC Acyl Transporter D family member 2, chloroplastic, EC 7.-.-.-
   [FA0705] CoA 16:0 [Palmitoyl-CoA] [outerChloroplastEnvelopeMembrane] → [FA0705] CoA 16:0 [Palmitoyl-CoA] [cytosol]
   Genes: ATAre_2_1G50490

2. ABC Acyl Transporter D family member 2, chloroplastic, EC 7.-.-.-
   [FA0705] CoA 18:0 [Stearoyl-CoA] [outerChloroplastEnvelopeMembrane] → [FA0705] CoA 18:0 [Stearoyl-CoA] [cytosol]
   Genes: ATAre_2_1G50490

3. ABC Acyl Transporter D family member 2, chloroplastic, EC 7.-.-.-
   [FA0705] CoA 18:1(9Z) [Oleoyl-CoA] [outerChloroplastEnvelopeMembrane] → [FA0705] CoA 18:1(9Z) [Oleoyl-CoA] [cytosol]
   Genes: ATAre_2_1G50490

4. fatty acid binding proteins, EC 7.-.-.-
   [FA0705] CoA 18:2(9Z,12Z) [Linoleoyl-CoA] [chloroplastMembrane] → [FA0705] CoA 18:2(9Z,12Z) [Linoleoyl-CoA] [cytosol]
   Genes: ATAre_2_1G50490

5. fatty acid binding proteins, EC 7.-.-.-
   [FA0705] CoA 18:3(9Z,12Z,15Z) [Linolenoyl-CoA] [chloroplastMembrane] → [FA0705] CoA 18:3(9Z,12Z,15Z) [Linolenoyl-CoA] [cytosol]
   Genes: ATAre_2_1G50490

6. protein FATTY ACID EXPORT 1, chloroplastic
   [FA0101] FA 16:0 [chloroplast] → [FA0101] FA 16:0 [outerChloroplastEnvelopeMembrane]
   Genes: ATAre_2_3G52330

7. protein FATTY ACID EXPORT 1, chloroplastic
   [FA0101] FA 18:0 [chloroplast] → [FA0101] FA 18:0 [outerChloroplastEnvelopeMembrane]
   Genes: ATAre_2_3G52330

8. Protein FATTY ACID EXPORT 1, chloroplastic
   [FA0101] FA 18:1(9Z) [chloroplast] → [FA0101] FA 18:1(9Z) [outerChloroplastEnvelopeMembrane]
   Genes: ATAre_2_3G52330

9. transport, Coenzyme-A
   CoA [cytosol] → CoA [chloroplast]

10. transport, Coenzyme-A (reversible)
   CoA [chloroplast] → CoA [cytosol]

11. Fum exporter
   Fumarate [chloroplast] → Fumarate [cytosol]

12. G6P exporter
   Orthophosphate [chloroplast] + beta-D-glucose 6-phosphate [cytosol] → Orthophosphate [cytosol] + beta-D-glucose 6-phosphate [chloroplast]

13. H-Cys exporter
   Homocysteine [chloroplast] → Homocysteine [cytosol]

14. Lys exporter
   Lysine [chloroplast] → Lysine [cytosol]

15. NAD transporter
   NAD+ [cytosol] → NAD+ [chloroplast]

16. NAD transporter (reversible)
   NAD+ [chloroplast] → NAD+ [cytosol]

17. NO2 transporter
   Nitrite [cytosol] → Nitrite [chloroplast]

18. Polyol transporter 5
   D-Ribose [cytosol] → D-Ribose [chloroplast]

19. PRPP exporter
   5-Phosphoribosyl 1-pyrophosphate [chloroplast] → 5-Phosphoribosyl 1-pyrophosphate [cytosol]

20. Phe exporter
   Phenylalanine [chloroplast] → Phenylalanine [cytosol]

21. Ser exporter
   Serine [chloroplast] → Serine [cytosol]

22. transport, PA
   [GP1001] PA(16:0/18:2(9Z,12Z)), eukaryotic [outerChloroplastEnvelopeMembrane] → [GP1001] PA(16:0/18:2(9Z,12Z)), eukaryotic [chloroplastMembrane]
   Genes: ATAre_2_1G28190 and ATAre_2_1G57740 and At1g27695 and ATAre_2_3G29420 and At3g06960

23. transport, PA
   [GP1001] PA(18:2(9Z,12Z)/18:2(9Z,12Z)) [outerChloroplastEnvelopeMembrane] → [GP1001] PA(18:2(9Z,12Z)/18:2(9Z,12Z)) [chloroplastMembrane]
   Genes: ATAre_2_1G28190 and ATAre_2_1G57740 and At1g27695 and ATAre_2_3G29420 and At3g06960

24. transport, PA
   [GP1001] PA(18:1(9Z)_18:2(9Z,12Z)) [outerChloroplastEnvelopeMembrane] → [GP1001] PA(18:1(9Z)_18:2(9Z,12Z)) [chloroplastMembrane]
   Genes: ATAre_2_1G28190 and ATAre_2_1G57740 and At1g27695 and ATAre_2_3G29420 and At3g06960

25. Ammonia transporter
   Ammonia [cytosol] → Ammonia [chloroplast]

26. 2-Oxoglutaramate transporter
   2-Oxoglutaramate [cytosol] → 2-Oxoglutaramate [chloroplast]

27. 2-Oxosuccinamate transporter
   2-Oxosuccinamate [cytosol] → 2-Oxosuccinamate [chloroplast]

28. p-ABA transporter, precursor for THF production
   4-Aminobenzoate; p-ABA [chloroplast] → 4-Aminobenzoate; p-ABA [cytosol] + THF biosynthesis ex-/import constraint [chloroplast]

29. Tr_THF
   5,6,7,8-Tetrahydrofolate [cytosol] + THF biosynthesis ex-/import constraint [chloroplast] → 5,6,7,8-Tetrahydrofolate [chloroplast]

30. Tr_THF (reversible)
   5,6,7,8-Tetrahydrofolate [chloroplast] → 5,6,7,8-Tetrahydrofolate [cytosol] + THF biosynthesis ex-/import constraint [chloroplast]

31. riboflavin transporter
   Riboflavin [chloroplast] → Riboflavin [cytosol]
   Note: Riboflavin produced in chloroplasts and metabolized in plastid, cytosol, mitochondrion according to Sandoval et al 2008 ( 10.1074/jbc.M803416200 )

32. trans-zeatin riboside transporter, precursor for zeatin/cytokininin production
   trans-Zeatin riboside [chloroplast] → trans-Zeatin riboside [cytosol]

33. Xanthoxin transporter, precursor for ABA production
   Xanthoxin [chloroplast] → Xanthoxin [cytosol]

34. t_CLT
   gamma-L-Glutamyl-L-cysteine [chloroplast] → gamma-L-Glutamyl-L-cysteine [cytosol]

35. t_MEX
   Maltose [chloroplast] → Maltose [cytosol]

36. t_XPT_E4P
   Orthophosphate [chloroplast] + D-Erythrose 4-phosphate [cytosol] → Orthophosphate [cytosol] + Erythrose 4-phosphate [chloroplast]

37. t_XPT_R5P
   Orthophosphate [chloroplast] + D-Ribulose 5-phosphate [cytosol] → Orthophosphate [cytosol] + Ribulose 5-phosphate [chloroplast]

38. t_XPT_X5P
   Orthophosphate [chloroplast] + D-Xylulose 5-phosphate [cytosol] → Orthophosphate [cytosol] + Xylulose 5-phosphate [chloroplast]

39. t_pGlcT
   Glucose [chloroplast] → Glucose [cytosol]

40. AC diffusion
   Acetate [cytosol] → Acetate [chloroplast]

41. AC diffusion (reversible)
   Acetate [chloroplast] → Acetate [cytosol]

42. Brittle1 protein transporter
   Adenosine 5-monophosphate [chloroplast] → Adenosine 5-monophosphate [cytosol]

43. NAD transporter (reversible)
   Adenosine 5-monophosphate [cytosol] + NAD+ [chloroplast] → Adenosine 5-monophosphate [chloroplast] + NAD+ [cytosol]

44. NAD transporter
   Adenosine 5-monophosphate [chloroplast] + NAD+ [cytosol] → Adenosine 5-monophosphate [cytosol] + NAD+ [chloroplast]

45. Brittle1 protein transporter
   Adenosine 5-diphosphate [chloroplast] → Adenosine 5-diphosphate [cytosol]

46. NAD transporter (reversible)
   Adenosine 5-diphosphate [cytosol] + NAD+ [chloroplast] → Adenosine 5-diphosphate [chloroplast] + NAD+ [cytosol]

47. NAD transporter
   Adenosine 5-diphosphate [chloroplast] + NAD+ [cytosol] → Adenosine 5-diphosphate [cytosol] + NAD+ [chloroplast]

48. t_NTT (reversible)
   Adenosine 5-triphosphate [chloroplast] + Adenosine 5-diphosphate [cytosol] → Adenosine 5-triphosphate [cytosol] + Adenosine 5-diphosphate [chloroplast]

49. Nucleotide transporter
   Adenosine 5-triphosphate [cytosol] + Adenosine 5-diphosphate [chloroplast] + Orthophosphate [chloroplast] → Adenosine 5-triphosphate [chloroplast] + Adenosine 5-diphosphate [cytosol] + Orthophosphate [cytosol]

50. Brittle1 protein transporter
   Adenosine 5-triphosphate [chloroplast] → Adenosine 5-triphosphate [cytosol]

51. Import Pi
   3 H2O, water [cytosol] + 3 Adenosine 5-triphosphate [cytosol] → 3 Adenosine 5-diphosphate [cytosol] + 2 Orthophosphate [cytosol] + Orthophosphate [chloroplast] + 3 H+, proton [chloroplast]

52. transport, PC (reversible)
   H+, proton [chloroplast] → H+, proton [cytosol]

53. transport, PC
   H+, proton [cytosol] → H+, proton [chloroplast]

54. Tr_Pyr_H_hc (reversible)
   Pyruvate [chloroplast] + H+, proton [chloroplast] → Pyruvate [cytosol] + H+, proton [cytosol]

55. Tr_Pyr_H_hc
   Pyruvate [cytosol] + H+, proton [cytosol] → Pyruvate [chloroplast] + H+, proton [chloroplast]

56. Tr_Pyr_Mal_hc
   Pyruvate [chloroplast] + Malate [cytosol] → Pyruvate [cytosol] + Malate [chloroplast]

57. Tr_Pyr_Mal_hc (reversible)
   Pyruvate [cytosol] + Malate [chloroplast] → Pyruvate [chloroplast] + Malate [cytosol]

58. t_DiT2
   Glutamate [chloroplast] + Malate [cytosol] → Glutamate [cytosol] + Malate [chloroplast]

59. Glu importer
   Glutamate [cytosol] → Glutamate [chloroplast]

60. t_DiT1
   alpha-Ketoglutarate, 2-Oxoglutarate [cytosol] + Malate [chloroplast] → alpha-Ketoglutarate, 2-Oxoglutarate [chloroplast] + Malate [cytosol]

61. t_DiT1b
   Oxaloacetate [cytosol] + Malate [chloroplast] → Oxaloacetate [chloroplast] + Malate [cytosol]

62. transport, Uracil
   H+, proton [cytosol] + Uracil [cytosol] → H+, proton [chloroplast] + Uracil [chloroplast]
   Genes: ATAre_2_5G12490

63. t_NTT
   Adenosine 5-triphosphate [cytosol] + Adenosine 5-diphosphate [chloroplast] → Adenosine 5-triphosphate [chloroplast] + Adenosine 5-diphosphate [cytosol]

64. transport, CMP
   Cytidine 5-monophosphate [chloroplast] → Cytidine 5-monophosphate [cytosol]

65. transport, CMP (reversible)
   Cytidine 5-monophosphate [cytosol] → Cytidine 5-monophosphate [chloroplast]

66. CO2 diffusion
   CO2, carbon dioxide [cytosol] → CO2, carbon dioxide [chloroplast]

67. CO2 diffusion (reversible)
   CO2, carbon dioxide [chloroplast] → CO2, carbon dioxide [cytosol]

68. transport, CTP
   Cytidine triphosphate [cytosol] → Cytidine triphosphate [chloroplast]

69. transport, CTP (reversible)
   Cytidine triphosphate [chloroplast] → Cytidine triphosphate [cytosol]

70. transport, CAs
   N-Carbamoyl-L-aspartate [chloroplast] → N-Carbamoyl-L-aspartate [cytosol]

71. transport, CAs (reversible)
   N-Carbamoyl-L-aspartate [cytosol] → N-Carbamoyl-L-aspartate [chloroplast]

72. transport, dAD
   (R)-N6-dihydrolipoyl-L-lysyl-(protein) [cytosol] → (R)-N6-dihydrolipoyl-L-lysyl-(protein) [chloroplast]

73. transport, dAD (reversible)
   (R)-N6-dihydrolipoyl-L-lysyl-(protein) [chloroplast] → (R)-N6-dihydrolipoyl-L-lysyl-(protein) [cytosol]

74. transport, GDP
   Guanosine diphosphate [cytosol] → Guanosine diphosphate [chloroplast]

75. transport, GDP (reversible)
   Guanosine diphosphate [chloroplast] → Guanosine diphosphate [cytosol]

76. transport, PC
   [GP0101] PC(16:0/18:2(9Z,12Z)) [cytosol] → [GP0101] PC(16:0/18:2(9Z,12Z)) [outerChloroplastEnvelopeMembrane]

77. transport, PC (reversible)
   [GP0101] PC(16:0/18:2(9Z,12Z)) [outerChloroplastEnvelopeMembrane] → [GP0101] PC(16:0/18:2(9Z,12Z)) [cytosol]

78. transport, PC
   [GP0101] PC(18:1(9Z)_18:2(9Z,12Z)) [cytosol] → [GP0101] PC(18:1(9Z)_18:2(9Z,12Z)) [outerChloroplastEnvelopeMembrane]

79. transport, PC (reversible)
   [GP0101] PC(18:1(9Z)_18:2(9Z,12Z)) [outerChloroplastEnvelopeMembrane] → [GP0101] PC(18:1(9Z)_18:2(9Z,12Z)) [cytosol]

80. transport, PC
   [GP0101] PC(18:2(9Z,12Z)/18:2(9Z,12Z)) [cytosol] → [GP0101] PC(18:2(9Z,12Z)/18:2(9Z,12Z)) [outerChloroplastEnvelopeMembrane]

81. transport, PC (reversible)
   [GP0101] PC(18:2(9Z,12Z)/18:2(9Z,12Z)) [outerChloroplastEnvelopeMembrane] → [GP0101] PC(18:2(9Z,12Z)/18:2(9Z,12Z)) [cytosol]

82. transport, GTP
   Guanosine triphosphate [cytosol] → Guanosine triphosphate [chloroplast]

83. transport, GTP (reversible)
   Guanosine triphosphate [chloroplast] → Guanosine triphosphate [cytosol]

84. H2O diffusion
   H2O, water [cytosol] → H2O, water [chloroplast]

85. H2O diffusion (reversible)
   H2O, water [chloroplast] → H2O, water [cytosol]

86. H2S diffusion
   Hydrosulfide [cytosol] → Hydrosulfide [chloroplast]

87. H2S diffusion (reversible)
   Hydrosulfide [chloroplast] → Hydrosulfide [cytosol]

88. transport, MOB
   3-Methyl-2-oxobutanoate [chloroplast] → 3-Methyl-2-oxobutanoate [cytosol]

89. transport, MOB (reversible)
   3-Methyl-2-oxobutanoate [cytosol] → 3-Methyl-2-oxobutanoate [chloroplast]

90. transport, NAR
   Nicotinic acid ribonucleotide [chloroplast] → Nicotinic acid ribonucleotide [cytosol]

91. transport, NAR (reversible)
   Nicotinic acid ribonucleotide [cytosol] → Nicotinic acid ribonucleotide [chloroplast]

92. O2 diffusion
   O2, oxygen [cytosol] → O2, oxygen [chloroplast]

93. O2 diffusion (reversible)
   O2, oxygen [chloroplast] → O2, oxygen [cytosol]

94. transport, OPDA
   [FA0201] FA 18:4;O [(15Z)-12-Oxophyto-10,15-dienoate] [chloroplastMembrane] → [FA0201] FA 18:4;O [(15Z)-12-Oxophyto-10,15-dienoate] [cytosol]

95. transport, OPDA (reversible)
   [FA0201] FA 18:4;O [(15Z)-12-Oxophyto-10,15-dienoate] [cytosol] → [FA0201] FA 18:4;O [(15Z)-12-Oxophyto-10,15-dienoate] [chloroplastMembrane]

96. transport, SA
   Shikimate [chloroplast] → Shikimate [cytosol]

97. transport, SA (reversible)
   Shikimate [cytosol] → Shikimate [chloroplast]

98. SO4 diffusion
   Sulfate [cytosol] → Sulfate [chloroplast]

99. SO4 diffusion (reversible)
   Sulfate [chloroplast] → Sulfate [cytosol]

100. TP/Pi translocator
   Orthophosphate [cytosol] + 3-Phosphoglycerate [chloroplast] → Orthophosphate [chloroplast] + 3-Phosphoglycerate [cytosol]

101. TP/Pi translocator (reversible)
   Orthophosphate [chloroplast] + 3-Phosphoglycerate [cytosol] → Orthophosphate [cytosol] + 3-Phosphoglycerate [chloroplast]

102. t TPT DAP
   Orthophosphate [cytosol] + glycerone phosphate [chloroplast] + 3-Phosphoglycerate [cytosol] → Orthophosphate [chloroplast] + Dihydroxyacetone phosphate [cytosol] + 3-Phosphoglycerate [chloroplast]

103. TP/Pi translocator (reversible)
   Orthophosphate [chloroplast] + Dihydroxyacetone phosphate [cytosol] → Orthophosphate [cytosol] + glycerone phosphate [chloroplast]

104. TP/Pi translocator
   Orthophosphate [cytosol] + glycerone phosphate [chloroplast] → Orthophosphate [chloroplast] + Dihydroxyacetone phosphate [cytosol]

105. t TPT G3P
   Orthophosphate [cytosol] + Glyceraldehyde 3-phosphate [chloroplast] + 3-Phosphoglycerate [cytosol] → Orthophosphate [chloroplast] + Glyceraldehyde 3-phosphate [cytosol] + 3-Phosphoglycerate [chloroplast]

106. TP/Pi translocator (reversible)
   Orthophosphate [chloroplast] + Glyceraldehyde 3-phosphate [cytosol] → Orthophosphate [cytosol] + Glyceraldehyde 3-phosphate [chloroplast]

107. TP/Pi translocator
   Orthophosphate [cytosol] + Glyceraldehyde 3-phosphate [chloroplast] → Orthophosphate [chloroplast] + Glyceraldehyde 3-phosphate [cytosol]

108. adomet / adohcy exchange
   Adenosylhomocysteine [cytosol] + S-Adenosylmethionine [chloroplast] → Adenosylhomocysteine [chloroplast] + S-Adenosylmethionine [cytosol]
   Note: see doi.org/10.1104/pp.106.086975 , doi.org/10.3389/fpls.2021.643403

109. adomet / adohcy exchange (reversible)
   Adenosylhomocysteine [chloroplast] + S-Adenosylmethionine [cytosol] → Adenosylhomocysteine [cytosol] + S-Adenosylmethionine [chloroplast]
   Note: see doi.org/10.1104/pp.106.086975 , doi.org/10.3389/fpls.2021.643403

110. transport, beta-GG
   3-beta-D-Galactosyl-sn-glycerol [chloroplast] → 3-beta-D-Galactosyl-sn-glycerol [cytosol]

111. transport, beta-GG (reversible)
   3-beta-D-Galactosyl-sn-glycerol [cytosol] → 3-beta-D-Galactosyl-sn-glycerol [chloroplast]

112. transport, tRNA
   tRNA(Glu) [cytosol] → tRNA(Glu) [chloroplast]

113. transport, tRNA (reversible)
   tRNA(Glu) [chloroplast] → tRNA(Glu) [cytosol]

114. glycolate transporter
   Glycolate [chloroplast] → Glycolate [cytosol] + photorespiration exchange constraint [chloroplast]

115. glycolate transporter (reversible)
   Glycolate [cytosol] + photorespiration exchange constraint [chloroplast] → Glycolate [chloroplast]

116. glycerate transporter (reversible)
   D-glycerate [cytosol] + photorespiration exchange constraint [chloroplast] → Glycerate [chloroplast]

117. glycerate transporter
   Glycerate [chloroplast] → D-glycerate [cytosol] + photorespiration exchange constraint [chloroplast]

118. t_PPT
   Orthophosphate [chloroplast] + Phosphoenolpyruvate [cytosol] → Orthophosphate [cytosol] + Phosphoenolpyruvate [chloroplast]

119. t_PPT (reversible)
   Orthophosphate [cytosol] + Phosphoenolpyruvate [chloroplast] → Orthophosphate [chloroplast] + Phosphoenolpyruvate [cytosol]